GCF_964063755.1_Latilactobacillus_sakei_CIRM-BIA1912_protein_gapfilled_noO2_appliedMedium (Shinzen31/models_gapfilled): Thiamine metabolism
Organism: an organism or community that the file does not name
7 reactions and 7 genes.
The model file names no subsystems; reactions are grouped by the subsystem or pathway that their identifiers have in BiGG, VMH, KEGG or MetaCyc, so a group may be only a fragment of its pathway.

1. ATP:thiamine diphosphotransferase, EC 2.7.6.2
   Thiamin + ATP -> TPP + AMP + H+  (cytosol)
   Genes: WP_011374404.1

2. Thiamin hydrolase, EC 3.5.99.2
   H2O + Thiamin -> H+ + Toxopyrimidine + 4-Methyl-5--2-hydroxyethyl-thiazole  (cytosol)
   Genes: WP_011374795.1

3. ATP:4-amino-5-hydroxymethyl-2-methylpyrimidine 5-phosphotransferase, EC 2.7.1.49
   Toxopyrimidine + ATP -> ADP + H+ + 4-Amino-5-phosphomethyl-2-methylpyrimidine  (cytosol)
   Genes: WP_096585770.1 or WP_011374682.1 or WP_056947215.1 or WP_096585770.1 or WP_011374682.1

4. ATP:4-amino-2-methyl-5-phosphomethylpyrimidine phosphotransferase, EC 2.7.4.7
   4-Amino-5-phosphomethyl-2-methylpyrimidine + ATP + H+ -> 4-Amino-2-methyl-5-diphosphomethylpyrimidine + ADP  (cytosol)
   Genes: WP_096585770.1 or WP_011374682.1 or WP_056947215.1

5. thiamine-phosphate diphosphorylase, EC 2.5.1.3
   2-(2-Carboxy-4-methylthiazol-5-yl)ethyl phosphate + 2 H+ + 4-Amino-2-methyl-5-diphosphomethylpyrimidine -> Thiamine phosphate + CO2 + PPi  (cytosol)
   Genes: WP_016264348.1

6. 2-methyl-4-amino-5-hydroxymethylpyrimidine-diphosphate:4-methyl-5-(2-phosphoethyl)-thiazole 2-methyl-4-aminopyridine-5-methenyltransferase, EC 2.5.1.3
   4-Methyl-5--2-phosphoethyl-thiazole + 4-Amino-2-methyl-5-diphosphomethylpyrimidine -> PPi + Thiamine phosphate  (cytosol)
   Genes: WP_016264348.1

7. ATP:4-methyl-5-(2-hydroxyethyl)-thiazole 2-phosphotransferase, EC 2.7.1.50
   4-Methyl-5--2-hydroxyethyl-thiazole + ATP -> 4-Methyl-5--2-phosphoethyl-thiazole + ADP + H+  (cytosol)
   Genes: WP_096585767.1